Pentose and glucuronate interconversions in Pseudomonas aeruginosa PAO1
Subsystem of iMO1086 (pauljensen/metdraw), a genome-scale metabolic model of Pseudomonas aeruginosa PAO1. It holds 7 reactions and 15 genes.

1. Propanoyl-CoA:acetyl-CoA C-acyltransferase (RR00582)
   Propanoyl-CoA + Acetyl-CoA <=> CoA + 2-Methylacetoacetyl-CoA  (cytoplasm)
   Genes: PA2940 or foaB [PA3013]

2. N4-Acetylaminobutanal:NAD+ oxidoreductase (IR04171)
   H2O + N4-Acetylaminobutanal + NAD+ => H+ + 4-Acetamidobutanoate + NADH  (cytoplasm)
   Genes: PA5312 or PA0219 or exaC [PA1984] or PA4022 or PA4073 or PA4189 or PA4899 or PA1027

3. L-valine transport in via proton symport (IR10014)
   L-Valine [extracellular] + Sodium [extracellular] => L-Valine [cytoplasm] + Sodium [cytoplasm]
   Genes: braB [PA1590]

4. Pseudomonas Common O polysaccharide detachment (IR10346)
   H2O + Rha(alpha1,3)-Rha-(alpha1,2)-Rha-(alpha1,4)-N-acetylglucosamine pyrophosphorylundecaprenol => N-Acetyl-D-glucosaminyldiphosphoundecaprenol + Pseudomonas Common O Polysaccharide  (cytoplasm)

5. (3R)-3-Hydroxy-cis-hexadec-9-enoyl-[acyl-carrier-protein] hydro-lyase (IR09699)
   R-3-hydroxy-(9Z)-hexadecenoyl-ACP => trans,cis-hexadec-2,9-dienoyl-acp + H2O  (cytoplasm)
   Genes: fabA [PA1610] or fabZ [PA3645]

6. 1,2-dihydroxy-3-keto-5-methylthiopentene dioxygenase (3-methylthiopropionate) (IR10025)
   1,2-dihydroxy-3-keto-5-methylthiopentene + Oxygen => Formate + 3-(Methylthio)propionic acid + CO  (cytoplasm)
   Genes: PA1684

7. L-Tryptophan:oxygen 2,3-oxidoreductase (decyclizing) (IR00383)
   Oxygen + L-Tryptophan => L-Formylkynurenine + H+  (cytoplasm)
   Genes: kynA [PA2579]

Genes: PA2940, foaB, PA5312, PA0219, exaC, PA4022, PA4073, PA4189, PA4899, PA1027, braB, fabA, fabZ, PA1684, kynA